Plant polysaccharide degradation in Streptococcus mutans TCI 123
Subsystem of AGORA2 Streptococcus mutans TCI 123, a genome-scale metabolic model of Streptococcus mutans TCI 123, version 2.01. It holds 11 reactions and 6 genes.

1. UDP-apiose:apigenin 7-O-beta-D-glucoside 2-O-beta-D-apiofuranosyltransferase
   Apigenin 7-O-beta-D-glucoside + UDP-apiose ⇌ Apigenin 7-O-[beta-D-apiosyl-(1->2)-beta-D-glucoside] + H+ + UDP  (cytosol)
   Genes: K73_RS0101330

2. Digalacturonate hydrolase
   Digalacturonate + H2O ⇌ 2 D-Galacturonate  (cytosol)
   Genes: WP_002265095.1 or K73_RS0103995

3. Inulin degradation by beta-2->1-fructanase
   29 H2O + Chicory inulin → 29 D-Fructose + D-glucose  (cytosol)

4. Beta-2-1 fructan degradation, extracellular, EC 3.2.1.65
   2 H2O + Kestose (2 fru, 1 glc inulin-type fructo-oligosaccharide) → 2 D-Fructose + D-glucose  (extracellular space)

5. Beta-2-1 fructan degradation, extracellular, EC 3.2.1.65
   4 H2O + Kestopentaose (4 fru, 1 glc inulin-type fructo-oligosaccharide) → 4 D-Fructose + D-glucose  (extracellular space)

6. Beta-2-1 fructan degradation, extracellular, EC 3.2.1.65
   3 H2O + Kestotetraose (3 fru, 1 glc inulin-type fructo-oligosaccharide) → 3 D-Fructose + D-glucose  (extracellular space)

7. a-galactosidase (stachyose), EC 3.2.1.22
   H2O + Stachyose ⇌ D-Galactose + Raffinose  (cytosol)
   Genes: WP_002279834.1 or K73_RS0103965

8. Raffinose galactohydrolase, EC 3.2.1.22
   H2O + Raffinose → D-Galactose + Sucrose  (cytosol)
   Genes: WP_002279834.1 or K73_RS0103965

9. sucrose hydrolyzing enzyme, EC 3.2.1.26
   H2O + Sucrose → D-Fructose + D-glucose  (cytosol)

10. raffinose hydrolyzing enzyme, EC 3.2.1.26
   H2O + Raffinose → D-Fructose + Melibiose  (cytosol)
   Genes: K73_RS0100345

11. a-galactosidase (melibiose), EC 3.2.1.22
   H2O + Melibiose → D-Galactose + D-glucose  (cytosol)
   Genes: WP_002279834.1 or K73_RS0103965

Genes: K73_RS0101330, WP_002265095.1, K73_RS0103995, WP_002279834.1, K73_RS0103965, K73_RS0100345